Pathway: Lysine biosynthesis - Burkholderia cepacia GG4
KEGG pathway bct00300
Organism: Burkholderia cepacia GG4 (Prokaryotes > Bacteria > Betaproteobacteria > Burkholderia)
Derived from the reference map by orthology, which does not show that the pathway is active here.
Class: Metabolism > Amino acid metabolism

[Lysine biosynthesis, succinyl-DAP pathway, aspartate => lysine (module M00016, complete in this genome)]
(1) L-Aspartate => 4-Phospho-L-aspartate. ATP + L-Aspartate <=> ADP + 4-Phospho-L-aspartate (R00480, EC 2.7.2.4). Catalysed by aspartate kinase: GEM_1355.
(2) 4-Phospho-L-aspartate => L-Aspartate 4-semialdehyde. L-Aspartate 4-semialdehyde + Orthophosphate + NADP+ <=> 4-Phospho-L-aspartate + NADPH + H+ (R02291, EC 1.2.1.11). Catalysed by aspartate-semialdehyde dehydrogenase: GEM_4807.
(3) L-Aspartate 4-semialdehyde => (2S,4S)-4-Hydroxy-2,3,4,5-tetrahydrodipicolinate. L-Aspartate 4-semialdehyde + Pyruvate <=> (2S,4S)-4-Hydroxy-2,3,4,5-tetrahydrodipicolinate + H2O (R10147, EC 4.3.3.7). Catalysed by 4-hydroxy-tetrahydrodipicolinate synthase: GEM_0493, GEM_1333, GEM_1968.
(4) (2S,4S)-4-Hydroxy-2,3,4,5-tetrahydrodipicolinate => 2,3,4,5-Tetrahydrodipicolinate. 2,3,4,5-Tetrahydrodipicolinate + NAD+ + H2O <=> (2S,4S)-4-Hydroxy-2,3,4,5-tetrahydrodipicolinate + NADH + H+ (R04198, EC 1.17.1.8). Catalysed by 4-hydroxy-tetrahydrodipicolinate reductase: GEM_2870, GEM_3661. Alternatively: 2,3,4,5-Tetrahydrodipicolinate + NADP+ + H2O <=> (2S,4S)-4-Hydroxy-2,3,4,5-tetrahydrodipicolinate + NADPH + H+ (R04199, EC 1.17.1.8). Catalysed by 4-hydroxy-tetrahydrodipicolinate reductase: GEM_2870, GEM_3661.
(5) 2,3,4,5-Tetrahydrodipicolinate => N-Succinyl-2-L-amino-6-oxoheptanedioate. Succinyl-CoA + 2,3,4,5-Tetrahydrodipicolinate + H2O <=> CoA + N-Succinyl-2-L-amino-6-oxoheptanedioate (R04365, EC 2.3.1.117). Catalysed by 2,3,4,5-tetrahydropyridine-2,6-dicarboxylate N-succinyltransferase: GEM_1411.
(6) N-Succinyl-2-L-amino-6-oxoheptanedioate <=> N-Succinyl-LL-2,6-diaminoheptanedioate. N-Succinyl-LL-2,6-diaminoheptanedioate + 2-Oxoglutarate <=> N-Succinyl-2-L-amino-6-oxoheptanedioate + L-Glutamate (R04475, EC 2.6.1.17). Catalysed by acetylornithine/N-succinyldiaminopimelate aminotransferase: GEM_0939; N-succinyldiaminopimelate aminotransferase: GEM_1412.
(7) N-Succinyl-LL-2,6-diaminoheptanedioate => LL-2,6-Diaminoheptanedioate. N-Succinyl-LL-2,6-diaminoheptanedioate + H2O <=> Succinate + LL-2,6-Diaminoheptanedioate (R02734, EC 3.5.1.18). Catalysed by succinyl-diaminopimelate desuccinylase: GEM_1409.
(8) LL-2,6-Diaminoheptanedioate <=> meso-2,6-Diaminoheptanedioate (R02735, EC 5.1.1.7). Catalysed by diaminopimelate epimerase: GEM_0357.
(9) meso-2,6-Diaminoheptanedioate => L-Lysine. meso-2,6-Diaminoheptanedioate <=> L-Lysine + CO2 (R00451, EC 4.1.1.20). Catalysed by diaminopimelate decarboxylase: GEM_3596.

[Further reactions]
- 2-Oxoadipate <=> L-2-Aminoadipate. L-2-Aminoadipate + 2-Oxoglutarate <=> 2-Oxoadipate + L-Glutamate (R01939, EC 2.6.1.39). Catalysed by 2-aminoadipate transaminase: GEM_1057, GEM_5209.
- meso-2,6-Diaminoheptanedioate => UDP-N-acetylmuramoyl-L-alanyl-gamma-D-glutamyl-meso-2,6-diaminopimelate. ATP + UDP-N-acetylmuramoyl-L-alanyl-D-glutamate + meso-2,6-Diaminoheptanedioate <=> ADP + Orthophosphate + UDP-N-acetylmuramoyl-L-alanyl-gamma-D-glutamyl-meso-2,6-diaminopimelate (R02788, EC 6.3.2.13). Catalysed by UDP-N-acetylmuramoyl-L-alanyl-D-glutamate--2,6-diaminopimelate ligase: GEM_2964.
- UDP-N-acetylmuramoyl-L-alanyl-gamma-D-glutamyl-meso-2,6-diaminopimelate => UDP-N-acetylmuramoyl-L-alanyl-D-glutamyl-6-carboxy-L-lysyl-D-alanyl-D-alanine. ATP + UDP-N-acetylmuramoyl-L-alanyl-gamma-D-glutamyl-meso-2,6-diaminopimelate + D-Alanyl-D-alanine <=> ADP + Orthophosphate + UDP-N-acetylmuramoyl-L-alanyl-D-glutamyl-6-carboxy-L-lysyl-D-alanyl-D-alanine (R04617, EC 6.3.2.10). Catalysed by UDP-N-acetylmuramoyl-tripeptide--D-alanyl-D-alanine ligase: GEM_2963.
- L-Homoserine <=> L-Aspartate 4-semialdehyde. L-Homoserine + NAD+ <=> L-Aspartate 4-semialdehyde + NADH + H+ (R01773, EC 1.1.1.3). Catalysed by homoserine dehydrogenase: GEM_1570.
- L-Homoserine <=> L-Aspartate 4-semialdehyde. L-Homoserine + NADP+ <=> L-Aspartate 4-semialdehyde + NADPH + H+ (R01775, EC 1.1.1.3). Catalysed by homoserine dehydrogenase: GEM_1570.

[Modules complete in this genome]
- Lysine biosynthesis, succinyl-DAP pathway, aspartate => lysine (M00016)
